Transport in an organism or community that the file does not name (part 1 of 2)
Subsystem of SRR9222316.asm1 (Gibbons-Lab/2021_microbiome_course_data), a genome-scale metabolic model of an organism or community that the file does not name. It holds 168 reactions and 127 genes.
The model file names no subsystems; reactions are grouped by the subsystem or pathway that their identifiers have in BiGG, VMH, KEGG or MetaCyc, so a group may be only a fragment of its pathway.

reaction | equation | compartment | EC | gene rule | PMID
2HXMPt6: 2  hydroxymethyl phenol transport inout via proton symport | 2 Hydroxymethyl phenol [extracellular space] + H+ [extracellular space] <=> 2 Hydroxymethyl phenol [cytosol] + H+ [cytosol] | several | - | - | -
2PGLYCt6: 2 Phosphoglycolate transport inout via proton symport | 2-Phosphoglycolate [extracellular space] + H+ [extracellular space] <=> 2-Phosphoglycolate [cytosol] + H+ [cytosol] | several | - | - | -
3AMPt6: 3  AMP transport inout via proton symport | 3 AMP [extracellular space] + H+ [extracellular space] => 3 AMP [cytosol] + H+ [cytosol] | several | - | - | -
3CMPt6: 3  CMP transport in via proton symport | 3 CMP [extracellular space] + H+ [extracellular space] => 3 CMP [cytosol] + H+ [cytosol] | several | - | - | -
3MBAt6: 3 methylbutanoic acid transport H symport | 3 methylbutanoic acid [cytosol] + H+ [cytosol] <=> 3 methylbutanoic acid [extracellular space] + H+ [extracellular space] | several | - | - | -
3UMPt6: 3  UMP transport in via proton symport | 3 UMP [extracellular space] + H+ [extracellular space] => 3 UMP [cytosol] + H+ [cytosol] | several | - | - | -
4HBAt: MNXR68734 | 4-Hydroxy-benzyl alcohol [extracellular space] <=> 4-Hydroxy-benzyl alcohol [cytosol] | several | - | - | -
4HPRO_LT_Et: Trans-4-Hydroxy-L-proline transport (transport mechanism unknown - evidence from biolog data) | Trans 4 Hydroxy L proline [extracellular space] <=> Trans 4 Hydroxy L proline [cytosol] | several | - | - | -
ABTt_1: L arabinitol transport via passive diffusion | L Arabinitol [extracellular space] <=> L Arabinitol [cytosol] | several | - | - | -
ACGApts: N-Acetyl-D-glucosamine transport via PEP:Pyr PTS | N-Acetyl-D-glucosamine [extracellular space] + Phosphoenolpyruvate [cytosol] => N-Acetyl-D-glucosamine 6-phosphate [cytosol] + Pyruvate [cytosol] | several | - | k141_72_23 or (k141_44_78 and k141_44_79) or (k141_44_78 and k141_44_79 and k141_57_49 and k141_65_101) | -
GALpts: Galactose transport via PTS | D-Galactose [extracellular space] + Phosphoenolpyruvate [cytosol] <=> D-Galactose 6-phosphate [cytosol] + Pyruvate [cytosol] | several | - | k141_44_78 and k141_44_79 and k141_65_88 | -
LACpts: Lactose transport via PEP:Pyr PTS | Lactose [extracellular space] + Phosphoenolpyruvate [cytosol] <=> Lactose-6-phosphate [cytosol] + Pyruvate [cytosol] | several | - | k141_65_88 | -
ALAGLNtr: Dipeptide transport via ABC system ala-gln | Ala-Gln [extracellular space] + ATP [cytosol] + H2O [cytosol] => ADP [cytosol] + Ala-Gln [cytosol] + H+ [cytosol] + Phosphate [cytosol] | several | - | - | -
ALAGLYtr: Dipeptide transport via ABC system ala-gly | L-alanylglycine [extracellular space] + ATP [cytosol] + H2O [cytosol] => ADP [cytosol] + L-alanylglycine [cytosol] + H+ [cytosol] + Phosphate [cytosol] | several | - | - | -
ALAHIStr: Dipeptide transport via ABC system ala-his | Ala-His [extracellular space] + ATP [cytosol] + H2O [cytosol] => ADP [cytosol] + Ala-His [cytosol] + H+ [cytosol] + Phosphate [cytosol] | several | - | - | -
ALALEUt: Dipeptide transport via ABC system ala-leu | Ala-Leu [extracellular space] + ATP [cytosol] + H2O [cytosol] => ADP [cytosol] + Ala-Leu [cytosol] + H+ [cytosol] + Phosphate [cytosol] | several | - | - | -
ALATHRtr: Dipeptide transport via ABC system ala-thr | Ala-L-Thr-L [extracellular space] + ATP [cytosol] + H2O [cytosol] => ADP [cytosol] + Ala-L-Thr-L [cytosol] + H+ [cytosol] + Phosphate [cytosol] | several | - | - | -
ALAabc: L-alanine transport via ABC system | L-Alanine [extracellular space] + ATP [cytosol] + H2O [cytosol] => ADP [cytosol] + L-Alanine [cytosol] + H+ [cytosol] + Phosphate [cytosol] | several | - | k141_65_68 or k141_71_10 or k141_71_9 or k141_76_81 or k141_76_82 or (k141_57_206 and k141_57_207 and k141_57_208 and k141_57_209) | -
ARBTpts: Arbutin transport via PEPPyr PTS | Arbutin [extracellular space] + Phosphoenolpyruvate [cytosol] => Arbutin 6-phosphate [cytosol] + Pyruvate [cytosol] | several | - | (k141_44_78 and k141_44_79) or (k141_44_79 and k141_65_101) or (k141_44_78 and k141_44_79 and k141_72_23) | -
ARBabc: L-arabinose transport via ABC system | L-Arabinose [extracellular space] + ATP [cytosol] + H2O [cytosol] => ADP [cytosol] + L-Arabinose [cytosol] + H+ [cytosol] + Phosphate [cytosol] | several | 3.6.3.17 | k141_76_201 | -
ASPabc: L-aspartate transport via ABC system | L-Aspartate [extracellular space] + ATP [cytosol] + H2O [cytosol] => ADP [cytosol] + L-Aspartate [cytosol] + H+ [cytosol] + Phosphate [cytosol] | several | 3.6.3.21 | k141_65_68 or k141_71_10 or k141_71_9 or k141_76_81 or k141_76_82 or (k141_57_32 and k141_71_10) or (k141_26_21 and k141_57_32 and k141_67_126) | -
BALAt2r: Beta Alanine transport in via proton symport | Beta-Alanine [extracellular space] + H+ [extracellular space] => Beta-Alanine [cytosol] + H+ [cytosol] | several | - | k141_18_27 | -
BTNt: Biotin ABC transporter | ATP [cytosol] + Biotin [extracellular space] + H2O [cytosol] => ADP [cytosol] + Biotin [cytosol] + H+ [cytosol] + Phosphate [cytosol] | several | - | k141_24_12 and k141_24_13 and k141_24_14 | -
CA2abc1: Calcium efflux  via ABC system | ATP [cytosol] + Calcium [cytosol] + H2O [cytosol] => ADP [cytosol] + Calcium [extracellular space] + H+ [cytosol] + Phosphate [cytosol] | several | 3.6.3.8 | k141_33_38 or k141_57_196 | -
CD2abc1: Cadmium transport out via ABC system | ATP [cytosol] + Cadmium [cytosol] + H2O [cytosol] => ADP [cytosol] + Cadmium [extracellular space] + H+ [cytosol] + Phosphate [cytosol] | several | 3.6.3.3, 3.6.3.46 | k141_26_24 or k141_57_82 | -
CELLBabc: Cellobiose transport via ATP transporter | ATP [cytosol] + Cellobiose [extracellular space] + H2O [cytosol] => ADP [cytosol] + Cellobiose [cytosol] + H+ [cytosol] + Phosphate [cytosol] | several | - | k141_57_46 | -
CYSabc: L-cysteine transport via ABC system | ATP [cytosol] + L-Cysteine [extracellular space] + H2O [cytosol] => ADP [cytosol] + L-Cysteine [cytosol] + H+ [cytosol] + Phosphate [cytosol] | several | 3.6.3.21 | k141_65_68 or k141_71_10 or k141_71_9 or k141_76_81 or k141_76_82 or (k141_57_151 and k141_65_68 and k141_76_166) | -
Clt: Major Facilitator(MFS) TCDB:2.A.1.14.6 | Chloride [extracellular space] <=> Chloride [cytosol] | several | - | k141_32_11 | -
DALAt2r: D-alanine transport via proton symport | D-Alanine [extracellular space] + H+ [extracellular space] => D-Alanine [cytosol] + H+ [cytosol] | several | - | k141_72_21 or k141_76_170 | -
DEXTRINt2: Dextrin transport in via proton symport | Dextrin [extracellular space] + H+ [extracellular space] => Dextrin [cytosol] + H+ [cytosol] | several | - | - | -
DHAt: Dihydroxyacetone transport via facilitated diffusion | Dihydroxyacetone [extracellular space] <=> Dihydroxyacetone [cytosol] | several | - | k141_19_24 | -
DIPEPabc1: Dipeptide transport via ABC system  ala asp | Ala L asp L [extracellular space] + ATP [cytosol] + H2O [cytosol] => ADP [cytosol] + Ala L asp L [cytosol] + H+ [cytosol] + Phosphate [cytosol] | several | - | k141_67_165 and k141_67_167 | -
DIPEPabc10: Dipeptide transport via ABC system  gly glu | ATP [cytosol] + Gly glu L [extracellular space] + H2O [cytosol] => ADP [cytosol] + Gly glu L [cytosol] + H+ [cytosol] + Phosphate [cytosol] | several | - | k141_67_165 and k141_67_167 | -
DIPEPabc12: Dipeptide transport via ABC system  met ala | ATP [cytosol] + H2O [cytosol] + Met L ala L C8H16N2O3S [extracellular space] => ADP [cytosol] + H+ [cytosol] + Met L ala L C8H16N2O3S [cytosol] + Phosphate [cytosol] | several | - | k141_67_165 and k141_67_167 | -
DIPEPabc13: Dipeptide transport via ABC system  gly asp | ATP [cytosol] + Gly asp L [extracellular space] + H2O [cytosol] => ADP [cytosol] + Gly asp L [cytosol] + H+ [cytosol] + Phosphate [cytosol] | several | - | k141_67_165 and k141_67_167 | -
DIPEPabc14: Dipeptide transport via ABC system  gly pro L | ATP [cytosol] + Gly pro L C7H12N2O3 [extracellular space] + H2O [cytosol] => ADP [cytosol] + Gly pro L C7H12N2O3 [cytosol] + H+ [cytosol] + Phosphate [cytosol] | several | - | k141_67_165 and k141_67_167 | -
DIPEPabc15: Dipeptide transport via ABC system  cgly | ATP [cytosol] + Cys Gly [extracellular space] + H2O [cytosol] => ADP [cytosol] + Cys Gly [cytosol] + H+ [cytosol] + Phosphate [cytosol] | several | - | k141_67_165 and k141_67_167 | -
DIPEPabc3: Dipeptide transport via ABC system  ala glu | Ala L glu L [extracellular space] + ATP [cytosol] + H2O [cytosol] => ADP [cytosol] + Ala L glu L [cytosol] + H+ [cytosol] + Phosphate [cytosol] | several | - | k141_67_165 and k141_67_167 | -
DIPEPabc8: Dipeptide transport via ABC system  gly asn | ATP [cytosol] + Gly asn L [extracellular space] + H2O [cytosol] => ADP [cytosol] + Gly asn L [cytosol] + H+ [cytosol] + Phosphate [cytosol] | several | - | k141_67_165 and k141_67_167 | -
DRIBtex_1: 5-Deoxy-D-ribose transport by diffusion | 5'-deoxyribose [cytosol] => 5'-deoxyribose [extracellular space] | several | - | - | -
DSERt2: D-serine transport via proton symport | H+ [extracellular space] + D-Serine [extracellular space] => H+ [cytosol] + D-Serine [cytosol] | several | - | k141_72_21 or k141_76_170 | -
FE2abc: Iron (II) transport via ABC system | ATP [cytosol] + Fe2+ [extracellular space] + H2O [cytosol] => ADP [cytosol] + Fe2+ [cytosol] + H+ [cytosol] + Phosphate [cytosol] | several | - | k141_38_6 or k141_71_12 or k141_76_101 or k141_76_154 or (k141_38_5 and k141_38_6) or (k141_71_11 and k141_71_12) | -
FE3DCITabc: Iron transport from ferric-dicitrate via ABC system | ATP [cytosol] + Fe(III)dicitrate [extracellular space] + H2O [cytosol] => ADP [cytosol] + 2 Citrate [cytosol] + Iron (Fe3+) [cytosol] + H+ [cytosol] + Phosphate [cytosol] | several | - | k141_38_5 | -
FE3t: Ferric iron uptake, plasma membrane | Iron (Fe3+) [extracellular space] <=> Iron (Fe3+) [cytosol] | several | - | (k141_76_206 and k141_76_207) or (k141_76_205 and k141_76_206 and k141_76_207) | -
FE3abc: Iron (III) transport via ABC system | ATP [cytosol] + Iron (Fe3+) [extracellular space] + H2O [cytosol] => ADP [cytosol] + Iron (Fe3+) [cytosol] + H+ [cytosol] + Phosphate [cytosol] | several | 3.6.3.30 | k141_12_23 or k141_38_5 or k141_44_47 or (k141_13_10 and k141_38_5) or (k141_38_5 and k141_38_6) or (k141_38_5 and k141_44_47) | -
FEDCabc: Iron  III  dicitrate transport via ABC system | ATP [cytosol] + 2 Citrate [extracellular space] + Iron (Fe3+) [extracellular space] + H2O [cytosol] => ADP [cytosol] + 2 Citrate [cytosol] + Iron (Fe3+) [cytosol] + H+ [cytosol] + Phosphate [cytosol] | several | - | k141_38_5 or (k141_25_50 and k141_38_5) or (k141_38_5 and k141_72_52) | -
FRUpts: D-fructose transport via PEP:Pyr PTS | D-Fructose [extracellular space] + Phosphoenolpyruvate [cytosol] => D-Fructose 1-phosphate [cytosol] + Pyruvate [cytosol] | several | - | k141_57_174 or k141_67_26 or (k141_57_174 and k141_57_176) or (k141_57_175 and k141_57_178) or (k141_57_178 and k141_57_179) or (k141_44_78 and k141_44_79 and k141_57_174) or (k141_44_78 and k141_44_79 and k141_57_175) or (k141_44_78 and k141_44_79 and k141_57_176) or (k141_44_78 and k141_44_79 and k141_67_26) or (k141_44_78 and k141_44_79 and k141_57_174 and k141_57_176 and k141_57_179) | -
GALMAN4abc: Galactomannan transport via ABC system | ATP [cytosol] + Galactomannan(n=4 repeat units mannose, alpha-1,4 man) [extracellular space] + H2O [cytosol] => ADP [cytosol] + Galactomannan(n=4 repeat units mannose, alpha-1,4 man) [cytosol] + H+ [cytosol] + Phosphate [cytosol] | several | - | k141_67_167 and k141_67_168 and k141_74_51 | -
GALMAN6abc: Galactomannan transport via ABC system | ATP [cytosol] + Galactomannan(n=6 repeat units mannose, alpha-1,4 man) [extracellular space] + H2O [cytosol] => ADP [cytosol] + Galactomannan(n=6 repeat units mannose, alpha-1,4 man) [cytosol] + H+ [cytosol] + Phosphate [cytosol] | several | - | k141_67_167 and k141_67_168 and k141_74_51 | -
GALTpts: Galactitol transport via PEP:Pyr PTS | Galactitol [extracellular space] + Phosphoenolpyruvate [cytosol] => Galactitol 1-phosphate [cytosol] + Pyruvate [cytosol] | several | - | k141_44_78 and k141_44_79 | -
GALabc: D-galactose transport via ABC system | ATP [cytosol] + D-Galactose [extracellular space] + H2O [cytosol] => ADP [cytosol] + D-Galactose [cytosol] + H+ [cytosol] + Phosphate [cytosol] | several | 3.6.3.17 | k141_76_201 | -
GALt2: D galactose transport in via proton symport | D-Galactose [extracellular space] + H+ [extracellular space] => D-Galactose [cytosol] + H+ [cytosol] | several | - | k141_65_101 | -
GAMpts: D-glucosamine transport via PEP:Pyr PTS | D-Glucosamine [extracellular space] + Phosphoenolpyruvate [cytosol] => D-Glucosamine 6-phosphate [cytosol] + Pyruvate [cytosol] | several | - | k141_13_24 or k141_72_23 or (k141_44_78 and k141_44_79) or (k141_44_78 and k141_44_79 and k141_57_49) | -
GLCMAN4abc: Glucomannan transport via ABC system | ATP [cytosol] + Glucomannan (n=4 repeat units, glc beta-1,4 man) [extracellular space] + H2O [cytosol] => ADP [cytosol] + Glucomannan (n=4 repeat units, glc beta-1,4 man) [cytosol] + H+ [cytosol] + Phosphate [cytosol] | several | - | k141_67_167 and k141_67_168 and k141_74_51 | -
GLCMAN6abc: Glucomannan transport via ABC system | ATP [cytosol] + Glucomannan (n=6 repeat units, glc beta-1,4 man) [extracellular space] + H2O [cytosol] => ADP [cytosol] + Glucomannan (n=6 repeat units, glc beta-1,4 man) [cytosol] + H+ [cytosol] + Phosphate [cytosol] | several | - | k141_67_167 and k141_67_168 and k141_74_51 | -
GLCabc: D-glucose transport via ABC system | ATP [cytosol] + D-Glucose [extracellular space] + H2O [cytosol] => ADP [cytosol] + D-Glucose [cytosol] + H+ [cytosol] + Phosphate [cytosol] | several | 3.6.3.17 | k141_76_201 or k141_76_202 | -
GLCpts: D-glucose transport via PEP:Pyr PTS | D-Glucose [extracellular space] + Phosphoenolpyruvate [cytosol] => D-Glucose 6-phosphate [cytosol] + Pyruvate [cytosol] | several | - | k141_23_15 or k141_65_101 or k141_72_23 or (k141_44_78 and k141_44_79 and k141_57_174) or (k141_44_78 and k141_44_79 and k141_57_175) or (k141_44_78 and k141_44_79 and k141_57_176) or (k141_44_78 and k141_44_79 and k141_57_49) | -
GLNabc: L-glutamine transport via ABC system | ATP [cytosol] + L-Glutamine [extracellular space] + H2O [cytosol] => ADP [cytosol] + L-Glutamine [cytosol] + H+ [cytosol] + Phosphate [cytosol] | several | 3.6.3.21 | k141_25_4 or k141_65_68 or k141_71_10 or k141_71_9 or k141_76_81 or k141_76_82 or (k141_67_126 and k141_67_127) or (k141_71_10 and k141_76_165 and k141_76_166) or (k141_21_2 and k141_21_3 and k141_26_18 and k141_71_9) or (k141_26_18 and k141_26_19 and k141_26_20 and k141_26_21) | -
GLUabc: L-glutamate transport via ABC system | ATP [cytosol] + L-Glutamate [extracellular space] + H2O [cytosol] => ADP [cytosol] + L-Glutamate [cytosol] + H+ [cytosol] + Phosphate [cytosol] | several | 3.6.3.21 | k141_65_68 or k141_71_10 or k141_71_9 or k141_76_81 or k141_76_82 or (k141_57_32 and k141_71_10) or (k141_71_10 and k141_71_9) or (k141_26_21 and k141_57_32 and k141_67_126) | -
GLYBabc: Glycine betaine transport via ABC system | ATP [cytosol] + Glycine betaine [extracellular space] + H2O [cytosol] => ADP [cytosol] + Glycine betaine [cytosol] + H+ [cytosol] + Phosphate [cytosol] | several | - | k141_32_17 or k141_76_133 or (k141_76_133 and k141_76_134) | -
GLYBt2r: Glycine betaine transport via proton symport, reversible | Glycine betaine [extracellular space] + H+ [extracellular space] => Glycine betaine [cytosol] + H+ [cytosol] | several | - | k141_72_44 | -
GLYC3Pabc: Sn-Glycerol 3-phosphate transport via ABC system | ATP [cytosol] + Glycerol 3-phosphate [extracellular space] + H2O [cytosol] => ADP [cytosol] + Glycerol 3-phosphate [cytosol] + H+ [cytosol] + Phosphate [cytosol] | several | 3.6.3.20 | k141_76_201 or (k141_76_200 and k141_76_202) | -
GLYCYSabc: Gly-Cys ABC transporters | ATP [cytosol] + Gly-Cys [extracellular space] + H2O [cytosol] => ADP [cytosol] + Gly-Cys [cytosol] + Phosphate [cytosol] | several | - | - | -
GLYGLNtr: Dipeptide transport via ABC system gly-gln | ATP [cytosol] + Gly-Gln [extracellular space] + H2O [cytosol] => ADP [cytosol] + Gly-Gln [cytosol] + H+ [cytosol] + Phosphate [cytosol] | several | - | - | -
GLYGLYGLNtr: Tripeptide transport | ATP [cytosol] + Glycine-glycine-glutamine tripeptide [extracellular space] + H2O [cytosol] => ADP [cytosol] + Glycine-glycine-glutamine tripeptide [cytosol] + H+ [cytosol] + Phosphate [cytosol] | several | - | - | -
GLYLEUtr: Gly-Leu ABC transporters | ATP [cytosol] + Gly-Leu [extracellular space] + H2O [cytosol] => ADP [cytosol] + Gly-Leu [cytosol] + Phosphate [cytosol] | several | - | - | -
GLYMETtr: Dipeptide transport via ABC system gly-met | ATP [cytosol] + Gly-Met [extracellular space] + H2O [cytosol] => ADP [cytosol] + Gly-Met [cytosol] + H+ [cytosol] + Phosphate [cytosol] | several | - | - | -
GLYPHEtr: Gly-Phe ABC transporters | ATP [cytosol] + Gly-Phe [extracellular space] + H2O [cytosol] => ADP [cytosol] + Gly-Phe [cytosol] + Phosphate [cytosol] | several | - | - | -
GLYTYRabc: Gly-Try ABC transporters | ATP [cytosol] + Gly-Tyr [extracellular space] + H2O [cytosol] => ADP [cytosol] + Gly-Tyr [cytosol] + Phosphate [cytosol] | several | - | - | -
GLYabcpp: Glycine transport via ABC system | ATP [cytosol] + Glycine [periplasm] + H2O [cytosol] => ADP [cytosol] + Glycine [cytosol] + H+ [cytosol] + Phosphate [cytosol] | several | - | (k141_21_2 and k141_21_3 and k141_71_9) or (k141_57_206 and k141_57_207 and k141_57_208 and k141_57_209) | -
GTHRDt2_1: Glutathione transport | ATP [cytosol] + Reduced glutathione [extracellular space] + H2O [cytosol] => ADP [cytosol] + Reduced glutathione [cytosol] + H+ [cytosol] + Phosphate [cytosol] | several | - | k141_65_80 or (k141_65_68 and k141_76_166) or (k141_67_165 and k141_67_167) or (k141_71_10 and k141_76_166) | -
H2St1: H2s transport (diffusion) | Hydrogen sulfide [cytosol] <=> Hydrogen sulfide [extracellular space] | several | - | none (spontaneous) | -
H2td: Hydrogen transport | Hydrogen [cytosol] <=> Hydrogen [extracellular space] | several | - | - | -
HISabc: L-histidine transport via ABC system | ATP [cytosol] + H2O [cytosol] + L-Histidine [extracellular space] => ADP [cytosol] + H+ [cytosol] + L-Histidine [cytosol] + Phosphate [cytosol] | several | 3.6.3.21 | k141_57_31 or k141_65_68 or k141_65_69 or k141_71_10 or k141_71_9 or k141_76_81 or k141_76_82 | -
HISt2r: L histidine reversible transport via proton symport | H+ [extracellular space] + L-Histidine [extracellular space] => H+ [cytosol] + L-Histidine [cytosol] | several | - | k141_18_27 | -
HMPPtr: Hydroxymethl pyrimidine phosphate ABC transport | 4-Amino-5-hydroxymethyl-2-methylpyrimidine [extracellular space] + ATP [cytosol] + H2O [cytosol] => 4-Amino-5-hydroxymethyl-2-methylpyrimidine [cytosol] + ADP [cytosol] + H+ [cytosol] + Phosphate [cytosol] | several | - | k141_57_159 or (k141_57_159 and k141_57_160) | -
HQNt6: Hydroquinone transport inout via proton symport | H+ [extracellular space] + Hydroquinone [extracellular space] <=> H+ [cytosol] + Hydroquinone [cytosol] | several | - | - | -
ILEabc: L-isoleucine transport via ABC system | ATP [cytosol] + H2O [cytosol] + L-Isoleucine [extracellular space] => ADP [cytosol] + H+ [cytosol] + L-Isoleucine [cytosol] + Phosphate [cytosol] | several | - | k141_65_68 or k141_71_10 or k141_71_9 or k141_76_81 or k141_76_82 or (k141_57_206 and k141_57_207 and k141_57_208 and k141_57_209) | -
ILEt2r: L isoleucine reversible transport via proton symport | H+ [extracellular space] + L-Isoleucine [extracellular space] => H+ [cytosol] + L-Isoleucine [cytosol] | several | - | k141_65_59 | -
INOST_Et: Myo-Inositol transport (transport mechanism unknown - evidence from biolog data) | Myo-Inositol [extracellular space] <=> Myo-Inositol [cytosol] | several | - | - | -
INSTabc: Inositol transport in via ABC transport | ATP [cytosol] + H2O [cytosol] + Myo-Inositol [extracellular space] => ADP [cytosol] + H+ [cytosol] + Myo-Inositol [cytosol] + Phosphate [cytosol] | several | - | k141_76_202 | -
LEUabc: L-leucine transport via ABC system | ATP [cytosol] + H2O [cytosol] + L-Leucine [extracellular space] => ADP [cytosol] + H+ [cytosol] + L-Leucine [cytosol] + Phosphate [cytosol] | several | - | k141_65_68 or k141_71_10 or k141_71_9 or k141_76_81 or k141_76_82 or (k141_57_206 and k141_57_207 and k141_57_208 and k141_57_209) | -
LEUt4rpp: L-leucine transport in via sodium symport | L-Leucine [periplasm] + Sodium [periplasm] <=> L-Leucine [cytosol] + Sodium [cytosol] | several | - | k141_65_59 | -
LEUt2r: L leucine reversible transport via proton symport | H+ [extracellular space] + L-Leucine [extracellular space] => H+ [cytosol] + L-Leucine [cytosol] | several | - | k141_65_59 | -